Degradation of aromatic compounds - Klebsiella michiganensis KCTC 1686
KEGG pathway kox01220
Organism: Klebsiella michiganensis KCTC 1686 (Prokaryotes > Bacteria > Enterobacteria > Klebsiella)
Derived from the reference map by orthology, which does not show that the pathway is active here.
Class: Pathway map

[Trans-cinnamate degradation, trans-cinnamate => acetyl-CoA (module M00545, complete in this genome)]
Step 1: trans-Cinnamate => cis-3-(3-Carboxyethenyl)-3,5-cyclohexadiene-1,2-diol. Reaction R06783. No gene is listed for this step.
Step 2: cis-3-(3-Carboxyethenyl)-3,5-cyclohexadiene-1,2-diol => trans-2,3-Dihydroxycinnamate. Reaction R06785. No gene is listed for this step.
Step 3: From the substrate of step 1: trans-Cinnamate => trans-3-Hydroxycinnamate. Reaction R06781. No gene is listed for this step.
Step 4: trans-3-Hydroxycinnamate => trans-2,3-Dihydroxycinnamate. trans-3-Hydroxycinnamate + Oxygen + NADH + H+ <=> trans-2,3-Dihydroxycinnamate + H2O + NAD+ (R06787, EC 1.14.13.127). Catalysed by 3-(3-hydroxy-phenyl)propionate hydroxylase: mhpA (KOX_22695).
Step 5: trans-2,3-Dihydroxycinnamate => 2-Hydroxy-6-ketononatrienedioate. trans-2,3-Dihydroxycinnamate + Oxygen <=> 2-Hydroxy-6-ketononatrienedioate (R06788, EC 1.13.11.16). Catalysed by 2,3-dihydroxyphenylpropionate 1,2-dioxygenase: mhpB (KOX_22690).
Step 6: 2-Hydroxy-6-ketononatrienedioate => 2-Hydroxy-2,4-pentadienoate. 2-Hydroxy-6-ketononatrienedioate + H2O <=> 2-Hydroxy-2,4-pentadienoate + Fumarate (R06789, EC 3.7.1.14). Catalysed by 2-hydroxy-6-oxonona-2,4-dienedioate hydrolase: KOX_22685.
Step 7: 2-Hydroxy-2,4-pentadienoate => 4-Hydroxy-2-oxopentanoate. 2-Hydroxy-2,4-pentadienoate + H2O <=> 4-Hydroxy-2-oxopentanoate (R02601, EC 4.2.1.80). Catalysed by 2-keto-4-pentenoate hydratase: mhpD (KOX_22680).
Step 8: 4-Hydroxy-2-oxopentanoate => Acetaldehyde. Acetaldehyde + Pyruvate <=> 4-Hydroxy-2-oxopentanoate (R00750, EC 4.1.3.39). Catalysed by 4-hydroxy 2-oxovalerate aldolase: KOX_22670.
Step 9: Acetaldehyde => Acetyl-CoA. Acetaldehyde + CoA + NAD+ <=> Acetyl-CoA + NADH + H+ (R00228, EC 1.2.1.10). Catalysed by acetaldehyde dehydrogenase / alcohol dehydrogenase: KOX_23025; acetaldehyde dehydrogenase: KOX_22675.

[Homoprotocatechuate degradation, homoprotocatechuate => 2-oxohept-3-enedioate (module M00533, complete in this genome)]
Step 1: 3,4-Dihydroxyphenylacetate => 2-Hydroxy-5-carboxymethylmuconate semialdehyde. 3,4-Dihydroxyphenylacetate + Oxygen <=> 2-Hydroxy-5-carboxymethylmuconate semialdehyde (R03303, EC 1.13.11.15). Catalysed by 3,4-dihydroxyphenylacetate 2,3-dioxygenase: KOX_10045.
Step 2: 2-Hydroxy-5-carboxymethylmuconate semialdehyde => 5-Carboxymethyl-2-hydroxymuconate. 2-Hydroxy-5-carboxymethylmuconate semialdehyde + NAD+ + H2O <=> 5-Carboxymethyl-2-hydroxymuconate + NADH + H+ (R04418, EC 1.2.1.60). Catalysed by 5-carboxymethyl-2-hydroxymuconic-semialdehyde dehydrogenase: KOX_10050.
Step 3: 5-Carboxymethyl-2-hydroxymuconate <=> 5-Carboxy-2-oxohept-3-enedioate (R04379, EC 5.3.3.10). Catalysed by 5-carboxymethyl-2-hydroxymuconate isomerase: KOX_10040.
Step 4: 5-Carboxy-2-oxohept-3-enedioate => 2-Hydroxyhepta-2,4-dienedioate. 5-Carboxy-2-oxohept-3-enedioate <=> 2-Hydroxyhepta-2,4-dienedioate + CO2 (R04380, EC 4.1.1.68). Catalysed by 5-oxopent-3-ene-1,2,5-tricarboxylate decarboxylase / 2-hydroxyhepta-2,4-diene-1,7-dioate isomerase: KOX_10055, KOX_10060.
Step 5: 2-Hydroxyhepta-2,4-dienedioate => 2-Oxohept-3-enedioate. 2-Oxohept-3-enedioate <=> 2-Hydroxyhepta-2,4-dienedioate (R04134, EC 5.3.3.-). Catalysed by 5-oxopent-3-ene-1,2,5-tricarboxylate decarboxylase / 2-hydroxyhepta-2,4-diene-1,7-dioate isomerase: KOX_10055, KOX_10060.

[Further reactions]
- 2-Hydroxymuconate <=> gamma-Oxalocrotonate (R03966, EC 5.3.2.6). Catalysed by 4-oxalocrotonate tautomerase: KOX_02090, KOX_19920, KOX_20805.
- 2-Hydroxy-5-methyl-cis,cis-muconate <=> 2-Oxo-5-methyl-cis-muconate (R05389, EC 5.3.2.6). Catalysed by 4-oxalocrotonate tautomerase: KOX_02090, KOX_19920, KOX_20805.
- p-Tolualdehyde => Toluate. p-Tolualdehyde + NADP+ + H2O <=> Toluate + NADPH + H+ (R05289, EC 1.2.1.28). Catalysed by benzaldehyde dehydrogenase (NAD): KOX_19785.
- 2-Methylbenzaldehyde => o-Toluate. 2-Methylbenzaldehyde + NADP+ + H2O <=> o-Toluate + NADPH + H+ (R05663, EC 1.2.1.28). Catalysed by benzaldehyde dehydrogenase (NAD): KOX_19785.
- 3-Methylbenzaldehyde => m-Methylbenzoate. 3-Methylbenzaldehyde + NADP+ + H2O <=> m-Methylbenzoate + NADPH + H+ (R05664, EC 1.2.1.28). Catalysed by benzaldehyde dehydrogenase (NAD): KOX_19785.
- 2-Oxo-2,3-dihydrofuran-5-acetate => 3-Oxoadipate. 2-Oxo-2,3-dihydrofuran-5-acetate + H2O <=> 3-Oxoadipate (R02991, EC 3.1.1.24). Catalysed by 3-oxoadipate enol-lactonase: KOX_21740.
- Benzaldehyde => Benzoate. Benzaldehyde + NAD+ + H2O <=> Benzoate + NADH + H+ (R01419, EC 1.2.1.28). Catalysed by benzaldehyde dehydrogenase (NAD): KOX_19785.
- Succinate + 2-Hydroxy-2,4-pentadienoate => 2-Hydroxy-6-oxonona-2,4-diene-1,9-dioate. 2-Hydroxy-2,4-pentadienoate + Succinate <=> 2-Hydroxy-6-oxonona-2,4-diene-1,9-dioate + H2O (R02603, EC 3.7.1.14). Catalysed by 2-hydroxy-6-oxonona-2,4-dienedioate hydrolase: KOX_22685.
- 3,4-Dihydroxybenzoate => 3-Carboxy-cis,cis-muconate. 3,4-Dihydroxybenzoate + Oxygen <=> 3-Carboxy-cis,cis-muconate (R01631, EC 1.13.11.3). Catalysed by protocatechuate 3,4-dioxygenase, alpha subunit: KOX_19615; protocatechuate 3,4-dioxygenase, beta subunit: KOX_19620.
- 3-Carboxy-cis,cis-muconate => 2-Carboxy-2,5-dihydro-5-oxofuran-2-acetate. 2-Carboxy-2,5-dihydro-5-oxofuran-2-acetate <=> 3-Carboxy-cis,cis-muconate (R03307, EC 5.5.1.2). Catalysed by 3-carboxy-cis,cis-muconate cycloisomerase: KOX_21745.
- 2-Carboxy-2,5-dihydro-5-oxofuran-2-acetate => 2-Oxo-2,3-dihydrofuran-5-acetate. 2-Carboxy-2,5-dihydro-5-oxofuran-2-acetate <=> 2-Oxo-2,3-dihydrofuran-5-acetate + CO2 (R03470, EC 4.1.1.44). Catalysed by 4-carboxymuconolactone decarboxylase: KOX_02105, KOX_07320, KOX_20565, KOX_20900, KOX_21735, KOX_24470.
- 4-Hydroxybenzoate => 3,4-Dihydroxybenzoate. 4-Hydroxybenzoate + Oxygen + NADPH + H+ <=> 3,4-Dihydroxybenzoate + NADP+ + H2O (R01298, EC 1.14.13.2). Catalysed by p-hydroxybenzoate 3-monooxygenase: KOX_10205.
- 3-Hydroxybenzaldehyde => 3-Hydroxybenzoate. 3-Hydroxybenzaldehyde + NAD+ + H2O <=> 3-Hydroxybenzoate + NADH + H+ (R07667, EC 1.2.1.28). Catalysed by benzaldehyde dehydrogenase (NAD): KOX_19785.
- Phenol => 4-Hydroxybenzoate. 4-Hydroxybenzoate <=> Phenol + CO2 (R01238, EC 4.1.1.61). Catalysed by vanillate/4-hydroxybenzoate decarboxylase subunit C: KOX_01000; flavin prenyltransferase: KOX_01005, KOX_02355, KOX_26545; vanillate/4-hydroxybenzoate decarboxylase subunit D: KOX_00995.
- 4-Hydroxyphenylacetate => 3,4-Dihydroxyphenylacetate. 4-Hydroxyphenylacetate + Oxygen + NADH + H+ <=> 3,4-Dihydroxyphenylacetate + NAD+ + H2O (R02698, EC 1.14.14.9). Catalysed by 4-hydroxyphenylacetate 3-monooxygenase: KOX_10015; flavin reductase (NADH): hpaC (KOX_10010).
- 3-(3-Hydroxyphenyl)propanoic acid => 3-(2,3-Dihydroxyphenyl)propanoate. 3-(3-Hydroxyphenyl)propanoic acid + Oxygen + NADH + H+ <=> 3-(2,3-Dihydroxyphenyl)propanoate + H2O + NAD+ (R06786, EC 1.14.13.127). Catalysed by 3-(3-hydroxy-phenyl)propionate hydroxylase: mhpA.
- 3-(2,3-Dihydroxyphenyl)propanoate => 2-Hydroxy-6-oxonona-2,4-diene-1,9-dioate. 3-(2,3-Dihydroxyphenyl)propanoate + Oxygen <=> 2-Hydroxy-6-oxonona-2,4-diene-1,9-dioate (R04376, EC 1.13.11.16). Catalysed by 2,3-dihydroxyphenylpropionate 1,2-dioxygenase: mhpB.
- 1-Hydroxymethylnaphthalene => 1-Naphthaldehyde. 1-Hydroxymethylnaphthalene + NAD+ <=> 1-Naphthaldehyde + NADH + H+ (R06917, EC 1.1.1.1). Catalysed by S-(hydroxymethyl)glutathione dehydrogenase / alcohol dehydrogenase: KOX_19595; acetaldehyde dehydrogenase / alcohol dehydrogenase: KOX_23025; alcohol dehydrogenase, propanol-preferring: KOX_20090.
- (2-Naphthyl)methanol => 2-Naphthaldehyde. (2-Naphthyl)methanol + NAD+ <=> 2-Naphthaldehyde + NADH + H+ (R06927, EC 1.1.1.1). Catalysed by S-(hydroxymethyl)glutathione dehydrogenase / alcohol dehydrogenase: KOX_19595; acetaldehyde dehydrogenase / alcohol dehydrogenase: KOX_23025; alcohol dehydrogenase, propanol-preferring: KOX_20090.

[Modules complete in this genome]
- Homoprotocatechuate degradation, homoprotocatechuate => 2-oxohept-3-enedioate (M00533)
- Trans-cinnamate degradation, trans-cinnamate => acetyl-CoA (M00545)
